One subsystem of 38347.3 (emmamglass/PATHGENN), a genome-scale metabolic model of Leptospira interrogans serovar Hardjo-prajitno: 7 reactions and 16 genes.
The model file names no subsystems; reactions are grouped by the subsystem or pathway that their identifiers have in BiGG, VMH, KEGG or MetaCyc, so a group may be only a fragment of its pathway.
Identifiers like sld:T261_0279 are KEGG genes, often of other species, which seem to stand in for this genome's matching genes.

1. Chloroacetaldehyde:NAD+ oxidoreductase, EC 1.2.1.-, 1.2.1.3
   2-Chloroethanal + H2O + NAD <=> Chloroacetic acid + NADH + 2 H+  (cytosol)
   Genes: sld:T261_0279 or lil:LA_0869

2. Reduced Ferredoxin:Acetylene Oxidoreductase (Atp-Hydrolysing), EC 1.18.6.1
   Ethyne + H2O + ATP + H+ + Reducedferredoxin <=> Ethylene + ADP + Phosphate + Oxidizedferredoxin  (cytosol)
   Genes: metf:CFE53_03355 or ctyk:CTK_C15030 or mey:TM49_15590 or ceu:A7L45_06245

3. cis-1,3-Dichloropropene chlorohydrolase, EC 3.8.1.5
   cis-1,3-Dichloropropene + H2O <=> H+ + Cl- + cis-3-Chloro-2-propene-1-ol  (cytosol)
   Genes: rhoz:GXP67_10580 or asd:AS9A_0181

4. 1,2-Dichloroethane halidohydrolase, EC 3.8.1.5
   Dutch liquid + H2O <=> 2-Chloroethanol + H+ + Cl-  (cytosol)
   Genes: rhoz:GXP67_10580 or asd:AS9A_0181

5. trans-1,3-Dichloropropene chlorohydrolase, EC 3.8.1.5
   trans-1,3-Dichloropropene + H2O <=> trans-3-Chloro-2-propene-1-ol + H+ + Cl-  (cytosol)
   Genes: rhoz:GXP67_10580 or asd:AS9A_0181

6. cis-3-Chloro-2-propene-1-ol:NAD+ oxidoreductase, EC 1.1.1.1
   cis-3-Chloro-2-propene-1-ol + NAD <=> cis-3-Chloroallyl aldehyde + NADH + H+  (cytosol)
   Genes: lil:LA_0325 or lic:LIC_11357 or lil:LA_3354 or lic:LIC_11586 or bxe:Bxe_C1266 or tpe:Tpen_1516 or amo:Anamo_1314 or lil:LA_2361

7. rxn06890, EC 1.2.1.3
   H2O + cis-3-Chloroallyl aldehyde => cis-3-Chloroacrylic acid + 3 H+  (cytosol)
   Genes: sld:T261_0279 or lil:LA_0869

Genes: lil:LA_0325, lic:LIC_11357, lil:LA_3354, lic:LIC_11586, bxe:Bxe_C1266, tpe:Tpen_1516, amo:Anamo_1314, lil:LA_2361, sld:T261_0279, lil:LA_0869, metf:CFE53_03355, ctyk:CTK_C15030, mey:TM49_15590, ceu:A7L45_06245, rhoz:GXP67_10580, asd:AS9A_0181

Subsystem: Chloroalkane and chloroalkene degradation